# Fatty acid metabolism - Priestia sp. MF3
KEGG pathway prie01212
Organism: Priestia sp. MF3 (Prokaryotes > Bacteria > Bacilli > Priestia)
The steps and any description are KEGG's general ones. This genome's genes are matched to them by orthology.
Only part of this genome's gene assignments is listed here.
Class: Pathway map

[Reactions]
* Acetyl-[acyl-carrier protein] + Malonyl-[acyl-carrier protein] => Acetoacetyl-[acp]. Acetyl-[acyl-carrier protein] + Malonyl-[acyl-carrier protein] <=> Acetoacetyl-[acp] + CO2 + Acyl-carrier protein (R04355, EC 2.3.1.179). Catalysed by 3-oxoacyl-[acyl-carrier-protein] synthase II: fabF (ACN5XJ_03590).
* But-2-enoyl-[acyl-carrier protein] => Butyryl-[acp]. Butyryl-[acp] + NAD+ <=> But-2-enoyl-[acyl-carrier protein] + NADH + H+ (R04429, EC 1.3.1.9). Catalysed by enoyl-[acyl-carrier protein] reductase I: fabI (ACN5XJ_16760).
* But-2-enoyl-[acyl-carrier protein] => Butyryl-[acp]. Butyryl-[acp] + NADP+ <=> But-2-enoyl-[acyl-carrier protein] + NADPH + H+ (R04430, EC 1.3.1.10, 1.3.1.104). Catalysed by enoyl-[acyl-carrier protein] reductase I: fabI; enoyl-[acyl-carrier protein] reductase III: fabL (ACN5XJ_02085).
* Butyryl-[acp] + Malonyl-[acyl-carrier protein] => 3-Oxohexanoyl-[acp]. Butyryl-[acp] + Malonyl-[acyl-carrier protein] <=> 3-Oxohexanoyl-[acp] + CO2 + Acyl-carrier protein (R04952, EC 2.3.1.179). Catalysed by 3-oxoacyl-[acyl-carrier-protein] synthase II: fabF.
* trans-Hex-2-enoyl-[acp] => Hexanoyl-[acp]. Hexanoyl-[acp] + NAD+ <=> trans-Hex-2-enoyl-[acp] + NADH + H+ (R04955, EC 1.3.1.9). Catalysed by enoyl-[acyl-carrier protein] reductase I: fabI.
* trans-Hex-2-enoyl-[acp] => Hexanoyl-[acp]. Hexanoyl-[acp] + NADP+ <=> trans-Hex-2-enoyl-[acp] + NADPH + H+ (R04956, EC 1.3.1.10, 1.3.1.104). Catalysed by enoyl-[acyl-carrier protein] reductase I: fabI; enoyl-[acyl-carrier protein] reductase III: fabL.
* Hexanoyl-[acp] + Malonyl-[acyl-carrier protein] => 3-Oxooctanoyl-[acp]. Hexanoyl-[acp] + Malonyl-[acyl-carrier protein] <=> 3-Oxooctanoyl-[acp] + CO2 + Acyl-carrier protein (R04957, EC 2.3.1.179). Catalysed by 3-oxoacyl-[acyl-carrier-protein] synthase II: fabF.
* trans-Oct-2-enoyl-[acp] => Octanoyl-[acp]. Octanoyl-[acp] + NAD+ <=> trans-Oct-2-enoyl-[acp] + NADH + H+ (R04958, EC 1.3.1.9). Catalysed by enoyl-[acyl-carrier protein] reductase I: fabI.
* trans-Oct-2-enoyl-[acp] => Octanoyl-[acp]. Octanoyl-[acp] + NADP+ <=> trans-Oct-2-enoyl-[acp] + NADPH + H+ (R04959, EC 1.3.1.10, 1.3.1.104). Catalysed by enoyl-[acyl-carrier protein] reductase I: fabI; enoyl-[acyl-carrier protein] reductase III: fabL.
* Octanoyl-[acp] + Malonyl-[acyl-carrier protein] => 3-Oxodecanoyl-[acp]. Octanoyl-[acp] + Malonyl-[acyl-carrier protein] <=> 3-Oxodecanoyl-[acp] + CO2 + Acyl-carrier protein (R04960, EC 2.3.1.179). Catalysed by 3-oxoacyl-[acyl-carrier-protein] synthase II: fabF.
* trans-Dec-2-enoyl-[acp] => Decanoyl-[acp]. Decanoyl-[acp] + NAD+ <=> trans-Dec-2-enoyl-[acp] + NADH + H+ (R04961, EC 1.3.1.9). Catalysed by enoyl-[acyl-carrier protein] reductase I: fabI.
* trans-Dec-2-enoyl-[acp] => Decanoyl-[acp]. Decanoyl-[acp] + NADP+ <=> trans-Dec-2-enoyl-[acp] + NADPH + H+ (R04962, EC 1.3.1.10, 1.3.1.104). Catalysed by enoyl-[acyl-carrier protein] reductase I: fabI; enoyl-[acyl-carrier protein] reductase III: fabL.
* Decanoyl-[acp] + Malonyl-[acyl-carrier protein] => 3-Oxododecanoyl-[acp]. Decanoyl-[acp] + Malonyl-[acyl-carrier protein] <=> 3-Oxododecanoyl-[acp] + CO2 + Acyl-carrier protein (R04963, EC 2.3.1.179). Catalysed by 3-oxoacyl-[acyl-carrier-protein] synthase II: fabF.
* trans-Dodec-2-enoyl-[acp] => Dodecanoyl-[acyl-carrier protein]. Dodecanoyl-[acyl-carrier protein] + NAD+ <=> trans-Dodec-2-enoyl-[acp] + NADH + H+ (R04724, EC 1.3.1.9). Catalysed by enoyl-[acyl-carrier protein] reductase I: fabI.
* trans-Dodec-2-enoyl-[acp] => Dodecanoyl-[acyl-carrier protein]. Dodecanoyl-[acyl-carrier protein] + NADP+ <=> trans-Dodec-2-enoyl-[acp] + NADPH + H+ (R04725, EC 1.3.1.10, 1.3.1.104). Catalysed by enoyl-[acyl-carrier protein] reductase I: fabI; enoyl-[acyl-carrier protein] reductase III: fabL.
* Dodecanoyl-[acyl-carrier protein] + Malonyl-[acyl-carrier protein] => 3-Oxotetradecanoyl-[acp]. Dodecanoyl-[acyl-carrier protein] + Malonyl-[acyl-carrier protein] <=> 3-Oxotetradecanoyl-[acp] + CO2 + Acyl-carrier protein (R04726, EC 2.3.1.179). Catalysed by 3-oxoacyl-[acyl-carrier-protein] synthase II: fabF.
* trans-Tetradec-2-enoyl-[acp] => Tetradecanoyl-[acp]. Tetradecanoyl-[acp] + NAD+ <=> trans-Tetradec-2-enoyl-[acp] + NADH + H+ (R04966, EC 1.3.1.9). Catalysed by enoyl-[acyl-carrier protein] reductase I: fabI.
* trans-Tetradec-2-enoyl-[acp] => Tetradecanoyl-[acp]. Tetradecanoyl-[acp] + NADP+ <=> trans-Tetradec-2-enoyl-[acp] + NADPH + H+ (R04967, EC 1.3.1.10, 1.3.1.104). Catalysed by enoyl-[acyl-carrier protein] reductase I: fabI; enoyl-[acyl-carrier protein] reductase III: fabL.
* Tetradecanoyl-[acp] + Malonyl-[acyl-carrier protein] => 3-Oxohexadecanoyl-[acp]. Tetradecanoyl-[acp] + Malonyl-[acyl-carrier protein] <=> 3-Oxohexadecanoyl-[acp] + CO2 + Acyl-carrier protein (R04968, EC 2.3.1.179). Catalysed by 3-oxoacyl-[acyl-carrier-protein] synthase II: fabF.
* trans-Hexadec-2-enoyl-[acp] => Hexadecanoyl-[acp]. Hexadecanoyl-[acp] + NAD+ <=> trans-Hexadec-2-enoyl-[acp] + NADH + H+ (R04969, EC 1.3.1.9). Catalysed by enoyl-[acyl-carrier protein] reductase I: fabI.
* trans-Hexadec-2-enoyl-[acp] => Hexadecanoyl-[acp]. Hexadecanoyl-[acp] + NADP+ <=> trans-Hexadec-2-enoyl-[acp] + NADPH + H+ (R04970, EC 1.3.1.10, 1.3.1.104). Catalysed by enoyl-[acyl-carrier protein] reductase I: fabI; enoyl-[acyl-carrier protein] reductase III: fabL.
* Acetyl-CoA => Malonyl-CoA. ATP + Acetyl-CoA + HCO3- <=> ADP + Orthophosphate + Malonyl-CoA (R00742, EC 6.4.1.2). Catalysed by acetyl-CoA carboxylase carboxyl transferase subunit beta: accD (ACN5XJ_23750).
* Hexadecanoyl-[acp] => 3-Oxostearoyl-[acp]. Hexadecanoyl-[acp] + Malonyl-[acyl-carrier protein] <=> 3-Oxostearoyl-[acp] + Acyl-carrier protein + CO2 (R07762, EC 2.3.1.179). Catalysed by 3-oxoacyl-[acyl-carrier-protein] synthase II: fabF.
* (2E)-Octadecenoyl-[acp] => Octadecanoyl-[acyl-carrier protein]. (2E)-Octadecenoyl-[acp] + NADH + H+ <=> Octadecanoyl-[acyl-carrier protein] + NAD+ (R07765, EC 1.3.1.9). Catalysed by enoyl-[acyl-carrier protein] reductase I: fabI.
